One subsystem of Path2Models BMID000000142769, a genome-scale metabolic model of Sulfolobus acidocaldarius Ron12/I: 1 reaction and 1 gene.
The model assigns no subsystems; reactions are grouped by the KEGG pathway of their KEGG reaction, so a group may be only a fragment of its pathway. Arrows are two-way because the pipeline did not curate directions.

- H2O + penicillin <=> 6-aminopenicillanic acid zwitterion + fatty acid anion in the intracellular. Penicillin amidohydrolase (EC 3.5.1.11), encoded by SACRON12I_RS08500. KEGG R02170.

Subsystem: Penicillin and cephalosporin biosynthesis